One subsystem of E_rectale_ATCC33656 (cumbof/muODE), a genome-scale metabolic model of an organism or community that the file does not name: 16 reactions and 2 genes.

reaction | equation | compartment | EC | gene rule | PMID
ATP:2'-deoxy-5-hydroxymethylcytidine-5'-diphosphate phosphotransferase | ATP + 2'-Deoxy-5-hydroxymethylcytidine-5'-diphosphate <=> ADP + 2'-Deoxy-5-hydroxymethylcytidine-5'-triphosphate | cytosol | 2.7.4.6 | NC_012781_1_380 | -
ATP:UDP phosphotransferase | ATP + UDP <=> ADP + UTP | cytosol | 2.7.4.6 | NC_012781_1_380 | -
ATP:GDP phosphotransferase | ATP + GDP <=> ADP + GTP | cytosol | 2.7.4.6 | NC_012781_1_380 | -
ATP:nucleoside-diphosphate phosphotransferase | ATP + NDP <=> ADP + NTP | cytosol | 2.7.4.6 | NC_012781_1_380 | -
ATP:GTP 3'-diphosphotransferase | ATP + GTP => 2 H+ + AMP + Guanosine 5'-triphosphate,3'-diphosphate | cytosol | 2.7.6.5 | NC_012781_1_2600 | -
Guanosine 3'-diphosphate 5'-triphosphate 5'-phosphohydrolase | H2O + Guanosine 5'-triphosphate,3'-diphosphate => Phosphate + H+ + Guanosine 3',5'-bis(diphosphate) | cytosol | 3.6.1.40 | - | -
guanosine-3',5'-bis(diphosphate) 3'-diphosphohydrolase | H2O + Guanosine 3',5'-bis(diphosphate) => PPi + GDP | cytosol | 3.1.7.2 | NC_012781_1_2600 | -
ATP:CDP phosphotransferase | ATP + CDP <=> ADP + CTP | cytosol | 2.7.4.6 | NC_012781_1_380 | -
ATP:IDP phosphotransferase | ATP + IDP <=> ADP + ITP | cytosol | 2.7.4.6 | NC_012781_1_380 | -
ATP:dADP phosphotransferase | ATP + dADP <=> ADP + dATP | cytosol | 2.7.4.6 | NC_012781_1_380 | -
ATP:dGDP phosphotransferase | ATP + dGDP <=> ADP + dGTP | cytosol | 2.7.4.6 | NC_012781_1_380 | -
ATP:dTDP phosphotransferase | ATP + dTDP <=> ADP + TTP | cytosol | 2.7.4.6 | NC_012781_1_380 | -
ATP:dCDP phosphotransferase | ATP + dCDP <=> ADP + dCTP | cytosol | 2.7.4.6 | NC_012781_1_380 | -
ATP:dUDP phosphotransferase | ATP + dUDP <=> ADP + dUTP | cytosol | 2.7.4.6 | NC_012781_1_380 | -
ATP:dIDP phosphotransferase | ATP + dIDP <=> ADP + dITP | cytosol | 2.7.4.6 | NC_012781_1_380 | -
GDP diphosphokinase | ATP + GDP => 2 H+ + AMP + Guanosine 3',5'-bis(diphosphate) | cytosol | 2.7.6.5 | NC_012781_1_2600 | -

Genes: NC_012781_1_380, NC_012781_1_2600

Subsystem: ppGpp biosynthesis